# Cardiolipin Biosynthesis CL(10:0/12:0/i-12:0/21:0) (SMP0176764, PW178456)

Organism: Homo sapiens
Category: Metabolic

## Description
Cardiolipin (CL) is an important component of the inner mitochondrial membrane where it constitutes about 20% of the total lipid composition. It is essential for the optimal function of numerous enzymes that are involved in mitochondrial energy metabolism (Wikipedia). Cardiolipin biosynthesis occurs mainly in the mitochondria, but there also exists an alternative synthesis route for CDP-diacylglycerol that takes place in the endoplasmic reticulum. This second route may supplement this pathway. All membrane-localized enzymes are coloured dark green in the image. First, dihydroxyacetone phosphate (or glycerone phosphate) from glycolysis is used by the cytosolic enzyme glycerol-3-phosphate dehydrogenase [NAD(+)] to synthesize sn-glycerol 3-phosphate. Second, the mitochondrial outer membrane enzyme glycerol-3-phosphate acyltransferase esterifies an acyl-group to the sn-1 position of sn-glycerol 3-phosphate to form 1-acyl-sn-glycerol 3-phosphate (lysophosphatidic acid or LPA). Third, the enzyme 1-acyl-sn-glycerol-3-phosphate acyltransferase converts LPA into phosphatidic acid (PA or 1,2-diacyl-sn-glycerol 3-phosphate) by esterifying an acyl-group to the sn-2 position of the glycerol backbone. PA is then transferred to the inner mitochondrial membrane to continue cardiolipin synthesis. Fourth, magnesium-dependent phosphatidate cytidylyltransferase catalyzes the conversion of PA into CDP-diacylglycerol. Fifth, CDP-diacylglycerol--glycerol-3-phosphate 3-phosphatidyltransferase synthesizes phosphatidylglycerophosphate (PGP). Sixth, phosphatidylglycerophosphatase and protein-tyrosine phosphatase dephosphorylates PGP to form phosphatidylglycerol (PG). Last, cardiolipin synthase catalyzes the synthesis of cardiolipin by transferring a phosphatidyl group from a second CDP-diacylglycerol to PG. It requires a divalent metal cation cofactor.

## Reactions among these elements
1. Dihydroxyacetone phosphate + NADH => Glycerol 3-phosphate + NAD; enzyme: Glycerol-3-phosphate dehydrogenase [NAD(+)], cytoplasmic (GPD1)
2. Decanoyl-CoA + Glycerol 3-phosphate => Coenzyme A + LysoPA(10:0/0:0); enzyme: Glycerol-3-phosphate acyltransferase (GPAM), glycerol-3-phosphate acyltransferase
3. LysoPA(10:0/0:0) + Lauroyl-CoA => Coenzyme A + PA(10:0/12:0); enzyme: 1-Acyl-sn-glycerol-3-phosphate acyltransferase epsilon

## Proteins
Glycerol-3-phosphate dehydrogenase [NAD(+)], cytoplasmic (GPD1, P21695); 1-Acyl-sn-glycerol-3-phosphate acyltransferase epsilon (AGPAT5, Q9NUQ2); Phosphatidate cytidylyltransferase 2 (CDS2, O95674); CDP-diacylglycerol--glycerol-3-phosphate 3-phosphatidyltransferase, mitochondrial (PGS1, Q32NB8); Phosphatidylglycerophosphatase and protein-tyrosine phosphatase 1 (PTPMT1, Q8WUK0); Cardiolipin synthase (CRLS1, Q9UJA2); Glycerol-3-phosphate acyltransferase

## Genes in the diagram
GPAM

## Metabolites
CDP-DG(10:0/12:0); Coenzyme A; Cytidine monophosphate; Cytidine triphosphate; Decanoyl-CoA; Dihydroxyacetone phosphate; Glycerol 3-phosphate; Hydrogen Ion; Lauroyl-CoA; LysoPA(10:0/0:0); NAD; NADH; PA(10:0/12:0); PG(16:0/16:0); PGP(10:0/12:0); Phosphate; Pyrophosphate; Water

## References
PMID 16678169, PMID 21173190, PMID 22409430, PMID 18238778, PMID 16460752, PMID 24549054, PMID 7772607, PMID 14702039, PMID 17974005